A KEGG organism pathway
Organism: Planococcus sp. PAMC 21323 (Prokaryotes > Bacteria > Bacilli > Planococcus)
Projected from a reference pathway through KEGG orthologs, so not all of it need apply to this organism.

[Genes]
- Plano_0913: enolase [K01689; EC 4.2.1.11]
- Plano_1876: polynucleotide phosphorylase/polyadenylase [K00962; EC 2.7.7.8]
- Plano_0916: ribonuclease R [K12573; EC 3.1.13.1]
- Plano_0429: ATP-dependent RNA helicase [K05592; EC 5.6.2.7]
- Plano_2720: ATP-dependent RNA helicase [K05592; EC 5.6.2.7]
- Plano_1806: ATP-dependent DNA helicase recQ [K03654; EC 5.6.2.4]
- Plano_2726: ATP-dependent DNA helicase RecQ [K03654; EC 5.6.2.4]
- Plano_2413: transcription termination factor Rho [K03628]
- Plano_1857: HAD superfamily protein [K18682; EC 3.1.-.-]
- Plano_1873: ribonuclease J [K12574; EC 3.1.-.-]
- Plano_2030: ribonuclease J [K12574; EC 3.1.-.-]
- Plano_1105: 6-phosphofructokinase [K00850; EC 2.7.1.11]
- Plano_1267: molecular chaperone DnaK [K04043]
- Plano_0456: molecular chaperone GroEL [K04077; EC 5.6.1.7]
- Plano_1850: RNA-binding protein [K03666]
- Plano_3043: polyphosphate kinase [K00937; EC 2.7.4.1]

Name of this pathway: RNA degradation - Planococcus sp. PAMC 21323
KEGG pathway pln03018
Class: Genetic Information Processing > Folding, sorting and degradation

The correct processing, quality control and turnover of cellular RNA molecules are critical to many aspects in the expression of genetic information. In eukaryotes, two major pathways of mRNA decay exist and both pathways are initiated by poly(A) shortening of the mRNA. In the 5' to 3' pathway, this is followed by decapping which then permits the 5' to 3' exonucleolytic degradation of transcripts. In the 3' to 5' pathway, the exosome, a large multisubunit complex, plays a key role. The exosome exists in archaeal cells, too. In bacteria, endoribonuclease E, a key enzyme involved in RNA decay and processing, organizes a protein complex called degradosome. RNase E or R interacts with the phosphate-dependent exoribonuclease polynucleotide phosphorylase, DEAD-box helicases, and additional factors in the RNA-degrading complex.
